A KEGG organism pathway
Organism: Pandoraea sp. XY-2 (Prokaryotes > Bacteria > Betaproteobacteria > Pandoraea)
Derived from the reference map by orthology, which does not show that the pathway is active here.

## Interactions and regulation (reference wiring, genes placed by orthology)
- Key: -> activation, -| inhibition, => induced expression, =| repressed expression, --- binding, -+- dissociation, ..> indirect effect, -/- lost interaction, ... state change.
- DRB87_00435 [fhaB]/DRB87_15290 [fhaB]/DRB87_15295 [fhaB] is linked to Glycolipid (relation type not given)

## Genes
- DRB87_12410: fimbrial biogenesis outer membrane usher protein [K07347]
- DRB87_06750: phospholipid:lipid A palmitoyltransferase [K12973; EC 2.3.1.251]
- DRB87_00435: hypothetical protein [K15125]
- DRB87_15290: hypothetical protein [K15125]
- DRB87_15295: hypothetical protein [K15125]

This pathway is Pertussis - Pandoraea sp. XY-2.
KEGG pathway pand05133
Class: Human Diseases > Infectious disease: bacterial

Pertussis, also known as whooping cough, is an acute respiratory infectious disease caused by a bacteria called Bordetella Pertussis. The characteristic symptoms are paroxysmal cough, inspiratory wheezing and post-tussive vomiting. Following the inhalation of respiratory secretions from an infected individual, bacteria enter the upper respiratory tract and adhere to epithelial cells. Several adhesion factors have been implicated: the filamentous hemagglutinin (FHA), fimbriae, and pertactin (Prn). Pertussis toxin (Ptx) and adenylate cyclase toxin (ACT) have been identified so far as major protein toxins of B. pertussis. PTX is a hexameric AB5-type exotoxin. Catalytic A subunit catalyzes the ADP-ribosylation of the Gi subunits of the heterotrimeric G protein, then inhibits multiple downstream pathways. ACT is able to penetrate the cytoplasmic membrane of host cells and becomes activated through the cleavage and the binding of calmodulin (CaM). Activated ACT converts ATP to cyclic AMP and subverts cellular signaling pathways.
